Pantothenate and CoA biosynthesis in Escherichia coli (strain ATCC 55124 / KO11)
Subsystem of Path2Models BMID000000141052, a genome-scale metabolic model of Escherichia coli (strain ATCC 55124 / KO11). It holds 23 reactions and 48 genes.
The model assigns no subsystems; reactions are grouped by the KEGG pathway of their KEGG reaction, so a group may be only a fragment of its pathway. Arrows are two-way because the pipeline did not curate directions.

1. pyruvate:pyruvate acetaldehydetransferase (decarboxylating), EC 2.2.1.6, 4.1.3.18
   H(+) + 2 pyruvate <=> CO(2) + 2-acetyllactate  (intracellular)
   Genes: EKO11_0032 or EKO11_0033 or EKO11_3836 or EKO11_3837 or EKO11_4587 or EKO11_4588 or MetaCyc_GI1Q_32_MONOMER or MetaCyc_GI1Q_33_MONOMER or MetaCyc_GI1Q_3912_MONOMER or MetaCyc_GI1Q_4692_MONOMER or MetaCyc_GI1Q_3911_MONOMER or MetaCyc_GI1Q_4691_MONOMER

2. 2,3-Dihydroxy-3-methylbutanoate:NADP+ oxidoreductase (isomerizing), EC 1.1.1.86
   H(+) + 2-acetyllactate + NADPH <=> NADP(+) + 2,3-dihydroxy-3-methylbutanoate  (intracellular)
   Genes: EKO11_4582 or MetaCyc_GI1Q_4686_MONOMER

3. 2,3-Dihydroxy-3-methylbutanoate hydro-lyase, EC 4.2.1.9
   2,3-dihydroxy-3-methylbutanoate <=> H2O + 3-methyl-2-oxobutanoate  (intracellular)
   Genes: EKO11_4585 or MetaCyc_GI1Q_4689_MONOMER

4. L-Valine:2-oxoglutarate aminotransferase, EC 2.6.1.42, 2.6.1.6
   3-methyl-2-oxobutanoate + L-glutamate <=> L-valine zwitterion + 2-oxoglutarate  (intracellular)
   Genes: EKO11_4586 or EKO11_0154 or EKO11_1475 or MetaCyc_GI1Q_4690_MONOMER

5. 5,10-Methylenetetrahydrofolate:3-methyl-2-oxobutanoate hydroxymethyltransferase, EC 2.1.2.11
   (6R)-5,10-methylenetetrahydrofolate + H2O + 3-methyl-2-oxobutanoate <=> (6S)-5,6,7,8-tetrahydrofolate + 2-dehydropantoate  (intracellular)
   Genes: EKO11_3782 or MetaCyc_GI1Q_3857_MONOMER

6. (R)-Pantoate:NADP+ 2-oxidoreductase, EC 1.1.1.169
   H(+) + NADPH + 2-dehydropantoate <=> NADP(+) + (R)-pantoate  (intracellular)
   Genes: EKO11_3424 or MetaCyc_GI1Q_3490_MONOMER

7. 5,6-Dihydrouracil:NADP+ oxidoreductase, EC 1.3.1.1, 1.3.1.2
   H(+) + uracil + NADPH <=> NADP(+) + 5,6-dihydrouracil  (intracellular)
   Genes: MetaCyc_GI1Q_1641_MONOMER

8. 5,6-Dihydrouracil amidohydrolase, EC 3.5.2.2
   H2O + 5,6-dihydrouracil <=> H(+) + N-carbamoyl-beta-alaninate  (intracellular)
   Genes: EKO11_0858 or MetaCyc_GI1Q_874_MONOMER

9. N-Carbamoyl-beta-alanine amidohydrolase, EC 3.5.1.6
   2 H(+) + H2O + N-carbamoyl-beta-alaninate <=> CO(2) + beta-alanine zwitterion + NH4(+)  (intracellular)

10. (R)-Pantoate:beta-alanine ligase (AMP-forming), EC 6.3.2.1
   H(+) + diphosphate(3-) + AMP + (R)-pantothenate <=> beta-alanine zwitterion + ATP + (R)-pantoate  (intracellular)
   Genes: EKO11_3783 or MetaCyc_GI1Q_3858_MONOMER

11. L-aspartate 1-carboxy-lyase (beta-alanine-forming), EC 4.1.1.11, 4.1.1.15
   H(+) + L-aspartate(1-) <=> CO(2) + beta-alanine zwitterion  (intracellular)
   Genes: EKO11_0222 or EKO11_2326 or EKO11_3785 or MetaCyc_GI1Q_3860_MONOMER

12. Pantothenate amidohydrolase, EC 3.5.1.22
   H2O + (R)-pantothenate <=> beta-alanine zwitterion + (R)-pantoate  (intracellular)
   Genes: EKO11_3783

13. N-[(R)-4'-Phosphopantothenoyl]-L-cysteine carboxy-lyase, EC 4.1.1.36
   H(+) + N-[(R)-4-phosphonatopantothenoyl]-L-cysteinate <=> CO(2) + D-pantetheine 4'-phosphate  (intracellular)
   Genes: EKO11_0084 or MetaCyc_GI1Q_85_MONOMER

14. [Acyl-carrier-protein] 4'-pantetheine-phosphohydrolase, EC 3.1.4.14
   H2O + holo-[acyl-carrier protein] <=> apo-[acyl-carrier protein] + D-pantetheine 4'-phosphate  (intracellular)
   Genes: EKO11_3445 or MetaCyc_GI1Q_3511_MONOMER

15. CoA:apo-[acyl-carrier-protein] pantetheinephosphotransferase, EC 2.7.8.-, 2.7.8.7
   CoA + apo-[acyl-carrier protein] <=> adenosine 3',5'-bisphosphate + holo-[acyl-carrier protein]  (intracellular)
   Genes: EKO11_1170 or EKO11_0266 or MetaCyc_GI1Q_268_MONOMER or MetaCyc_GI1Q_1196_MONOMER or MetaCyc_GI1Q_3347_MONOMER

16. ATP:pantothenate 4'-phosphotransferase, EC 2.7.1.33, 2.7.1.34
   H(+) + D-pantetheine 4'-phosphate + ADP <=> pantetheine + ATP  (intracellular)
   Genes: EKO11_4342

17. ATP:pantetheine-4'-phosphate adenylyltransferase, EC 2.7.7.3
   H(+) + ATP + D-pantetheine 4'-phosphate <=> diphosphate(3-) + 3'-dephospho-CoA(2-)  (intracellular)
   Genes: EKO11_0089 or MetaCyc_GI1Q_90_MONOMER

18. ATP:dephospho-CoA 3'-phosphotransferase, EC 2.7.1.24
   H(+) + CoA + ADP <=> ATP + 3'-dephospho-CoA(2-)  (intracellular)
   Genes: EKO11_3812 or MetaCyc_GI1Q_3887_MONOMER

19. Dephospho-CoA nucleotidohydrolase, EC 3.6.1.9
   H2O + 3'-dephospho-CoA(2-) <=> 2 H(+) + AMP + D-pantetheine 4'-phosphate  (intracellular)
   Genes: EKO11_0089

20. (R)-4'-Phosphopantothenate:L-cysteine ligase, EC 6.3.2.5
   H(+) + diphosphate(3-) + AMP + N-[(R)-4-phosphonatopantothenoyl]-L-cysteinate <=> ATP + (R)-4'-phosphopantothenate + L-cysteine zwitterion  (intracellular)
   Genes: EKO11_0084

21. (R)-4'-Phosphopantothenate:L-cysteine ligase, EC 6.3.2.5
   (R)-4'-phosphopantothenate + L-cysteine zwitterion + CTP(3-) <=> H(+) + diphosphate(3-) + CMP + N-[(R)-4-phosphonatopantothenoyl]-L-cysteinate  (intracellular)
   Genes: EKO11_0084 or MetaCyc_GI1Q_85_MONOMER

22. ATP:pantothenate 4'-phosphotransferase, EC 2.7.1.33
   H(+) + N-[(R)-4-phosphonatopantothenoyl]-L-cysteinate + ADP <=> ATP + N-[(R)-pantothenoyl]-L-cysteinate  (intracellular)
   Genes: EKO11_4342

23. ATP:pantothenate 4'-phosphotransferase, EC 2.7.1.33
   H(+) + (R)-4'-phosphopantothenate + ADP <=> ATP + (R)-pantothenate  (intracellular)
   Genes: EKO11_4342 or MetaCyc_GI1Q_4433_MONOMER

Genes: EKO11_0858, MetaCyc_GI1Q_874_MONOMER, EKO11_4586, EKO11_0154, EKO11_1475, MetaCyc_GI1Q_4690_MONOMER, EKO11_4585, MetaCyc_GI1Q_4689_MONOMER, EKO11_0032, EKO11_0033, EKO11_3836, EKO11_3837, EKO11_4587, EKO11_4588, MetaCyc_GI1Q_32_MONOMER, MetaCyc_GI1Q_33_MONOMER, MetaCyc_GI1Q_3912_MONOMER, MetaCyc_GI1Q_4692_MONOMER, MetaCyc_GI1Q_3911_MONOMER, MetaCyc_GI1Q_4691_MONOMER, EKO11_3783, MetaCyc_GI1Q_3858_MONOMER, EKO11_0222, EKO11_2326, EKO11_3785, MetaCyc_GI1Q_3860_MONOMER, EKO11_3812, MetaCyc_GI1Q_3887_MONOMER, EKO11_1170, EKO11_0266, MetaCyc_GI1Q_268_MONOMER, MetaCyc_GI1Q_1196_MONOMER, MetaCyc_GI1Q_3347_MONOMER, EKO11_3445, MetaCyc_GI1Q_3511_MONOMER, EKO11_4342, EKO11_0084, MetaCyc_GI1Q_85_MONOMER, MetaCyc_GI1Q_4433_MONOMER, EKO11_3424, MetaCyc_GI1Q_3490_MONOMER, EKO11_3782, MetaCyc_GI1Q_3857_MONOMER, EKO11_4582, MetaCyc_GI1Q_4686_MONOMER, EKO11_0089, MetaCyc_GI1Q_90_MONOMER, MetaCyc_GI1Q_1641_MONOMER